Cardiolipin Biosynthesis CL(a-13:0/a-17:0/i-12:0/18:2(9Z,11Z))[rac] (SMP0366277)

Organism: Homo sapiens
Category: Metabolite Pathway / Metabolic

Description
Cardiolipin (CL) is an important component of the inner mitochondrial membrane where it constitutes about 20% of the total lipid composition. It is essential for the optimal function of numerous enzymes that are involved in mitochondrial energy metabolism (Wikipedia). Cardiolipin biosynthesis occurs mainly in the mitochondria, but there also exists an alternative synthesis route for CDP-diacylglycerol that takes place in the endoplasmic reticulum. This second route may supplement this pathway. All membrane-localized enzymes are coloured dark green in the image. First, dihydroxyacetone phosphate (or glycerone phosphate) from glycolysis is used by the cytosolic enzyme glycerol-3-phosphate dehydrogenase [NAD(+)] to synthesize sn-glycerol 3-phosphate. Second, the mitochondrial outer membrane enzyme glycerol-3-phosphate acyltransferase esterifies an acyl-group to the sn-1 position of sn-glycerol 3-phosphate to form 1-acyl-sn-glycerol 3-phosphate (lysophosphatidic acid or LPA). Third, the enzyme 1-acyl-sn-glycerol-3-phosphate acyltransferase converts LPA into phosphatidic acid (PA or 1,2-diacyl-sn-glycerol 3-phosphate) by esterifying an acyl-group to the sn-2 position of the glycerol backbone. PA is then transferred to the inner mitochondrial membrane to continue cardiolipin synthesis. Fourth, magnesium-dependent phosphatidate cytidylyltransferase catalyzes the conversion of PA into CDP-diacylglycerol. Fifth, CDP-diacylglycerol--glycerol-3-phosphate 3-phosphatidyltransferase synthesizes phosphatidylglycerophosphate (PGP). Sixth, phosphatidylglycerophosphatase and protein-tyrosine phosphatase dephosphorylates PGP to form phosphatidylglycerol (PG). Last, cardiolipin synthase catalyzes the synthesis of cardiolipin by transferring a phosphatidyl group from a second CDP-diacylglycerol to PG. It requires a divalent metal cation cofactor.

Reactions among these elements
1. Dihydroxyacetone phosphate + NADH => Glycerol 3-phosphate + NAD; catalysed by Glycerol-3-phosphate dehydrogenase [NAD(+)], cytoplasmic (GPD1)
2. Anteisotridecanoyl-CoA + Glycerol 3-phosphate => Coenzyme A + LysoPA(a-13:0/0:0); catalysed by Glycerol-3-phosphate acyltransferase (GPAM)
3. LysoPA(a-13:0/0:0) + Anteisoheptadecanoyl-CoA => PA(a-13:0/a-17:0) + Coenzyme A; catalysed by 1-Acyl-sn-glycerol-3-phosphate acyltransferase epsilon (AGPAT5)
4. Cytidine triphosphate + PA(a-13:0/a-17:0) => Pyrophosphate + CDP-DG(a-13:0/a-17:0); catalysed by Phosphatidate cytidylyltransferase 2 (CDS2)
5. CDP-DG(a-13:0/a-17:0) + Glycerol 3-phosphate => PGP(a-13:0/a-17:0) + Cytidine monophosphate; catalysed by CDP-diacylglycerol--glycerol-3-phosphate 3-phosphatidyltransferase, mitochondrial (PGS1)

Proteins
Glycerol-3-phosphate dehydrogenase [NAD(+)], cytoplasmic (GPD1, P21695); 1-Acyl-sn-glycerol-3-phosphate acyltransferase epsilon (AGPAT5, Q9NUQ2); Phosphatidate cytidylyltransferase 2 (CDS2, O95674); CDP-diacylglycerol--glycerol-3-phosphate 3-phosphatidyltransferase, mitochondrial (PGS1, Q32NB8); Phosphatidylglycerophosphatase and protein-tyrosine phosphatase 1 (PTPMT1, Q8WUK0); Cardiolipin synthase (CRLS1, Q9UJA2); Glycerol-3-phosphate acyltransferase

Genes in the diagram
GPAM

Metabolites
Anteisoheptadecanoyl-CoA; Anteisotridecanoyl-CoA; CDP-DG(a-13:0/a-17:0); CDP-DG(i-12:0/18:2(9Z,11Z)); Coenzyme A; Cytidine monophosphate; Cytidine triphosphate; Dihydroxyacetone phosphate; Glycerol 3-phosphate; Hydrogen Ion; LysoPA(a-13:0/0:0); NAD; NADH; PA(a-13:0/a-17:0); PG(16:0/16:0); PGP(a-13:0/a-17:0); Phosphate; Pyrophosphate; Water

References
PMID 16678169, PMID 21173190, PMID 22409430, PMID 16460752, PMID 24549054, PMID 7772607, PMID 14702039, PMID 17974005